GCA_003315195.1 (dienerlab/2026_strain_course): L-tryptophan biosynthesis
Organism: an organism or community that the file does not name
6 reactions and 6 genes.

1. chorismate pyruvate-lyase (amino-accepting; anthranilate-forming), EC 4.1.3.27
   NH3 + Chorismate -> H2O + H+ + Pyruvate + Anthranilate  (cytosol)
   Genes: QNRV01000030_1_12 and QNRV01000030_1_13
   KEGG R00985; MetaNetX MNXR95844

2. N-(5-Phospho-D-ribosyl)anthranilate:pyrophosphate phosphoribosyl-transferase, EC 2.4.2.18
   PRPP + Anthranilate -> PPi + H+ + N-5-phosphoribosyl-anthranilate  (cytosol)
   Genes: QNRV01000006_1_26
   KEGG R01073; MetaNetX MNXR95842

3. N-(5-Phospho-beta-D-ribosyl)anthranilate ketol-isomerase, EC 5.3.1.24
   N-5-phosphoribosyl-anthranilate <-> 1-(2-carboxyphenylamino)-1-deoxyribulose 5-phosphate  (cytosol)
   Genes: QNRV01000006_1_27
   KEGG R03509; MetaNetX MNXR103156

4. 1-(2-Carboxyphenylamino)-1-deoxy-D-ribulose-5-phosphate carboxy-lyase(cyclizing), EC 4.1.1.48
   H+ + 1-(2-carboxyphenylamino)-1-deoxyribulose 5-phosphate -> H2O + CO2 + Indoleglycerol phosphate  (cytosol)
   Genes: QNRV01000006_1_27
   KEGG R03508; MetaNetX MNXR100814

5. L-serine hydro-lyase [adding 1-C-(indol-3-yl)glycerol 3-phosphate; L-tryptophan and glyceraldehyde-3-phosphate-forming], EC 4.2.1.20
   L-Serine + Indoleglycerol phosphate -> H2O + L-Tryptophan + Glyceraldehyde3-phosphate  (cytosol)
   Genes: QNRV01000006_1_28 and QNRV01000006_1_29
   KEGG R02722; MetaNetX MNXR104343

6. Chorismate pyruvate-lyase (amino-accepting), EC 4.1.3.27
   L-Glutamine + Chorismate -> H+ + L-Glutamate + Pyruvate + Anthranilate  (cytosol)
   Genes: QNRV01000030_1_12 and QNRV01000030_1_13
   KEGG R00986; MetaNetX MNXR95843